Fructose and mannose metabolism in an organism or community that the file does not name
Subsystem of SRR9221926.asm1 (Gibbons-Lab/2021_microbiome_course_data), a genome-scale metabolic model of an organism or community that the file does not name. It holds 6 reactions and 3 genes.
The model file names no subsystems; reactions are grouped by the subsystem or pathway that their identifiers have in BiGG, VMH, KEGG or MetaCyc, so a group may be only a fragment of its pathway.

1. A6PAG
   ATP + D-Galactose → ADP + D-Galactose 6-phosphate + H+  (cytosol)

2. CD6P
   CTP + D-Fructose 6-phosphate → CDP + D-Fructose 1,6-bisphosphate + H+  (cytosol)
   Genes: k141_623_454

3. D Fructose 1 phosphate D glyceraldehyde 3 phosphate lyase, EC 4.1.2.13
   D-Fructose 1-phosphate ⇌ Dihydroxyacetone phosphate + D-Glyceraldehyde  (cytosol)
   Genes: k141_623_532
   Rhea 30851, 30852; KEGG R02568; MetaNetX MNXR99460

4. ID6P
   D-Fructose 6-phosphate + ITP → D-Fructose 1,6-bisphosphate + H+ + IDP  (cytosol)
   Genes: k141_623_454

5. D sorbitol dehydrogenase  D fructose producing, EC 1.1.1.14, 1.1.1.15
   Nicotinamide adenine dinucleotide + D-Sorbitol → D-Fructose + H+ + Nicotinamide adenine dinucleotide - reduced  (cytosol)
   Genes: k141_782_213
   Rhea 33031, 33032; KEGG R00875; MetaNetX MNXR104283

6. UTP:D-fructose-6-phosphate 1-phosphotransferase EC:2.7.1.11
   D-Fructose 6-phosphate + UTP → D-Fructose 1,6-bisphosphate + H+ + UDP  (cytosol)
   Genes: k141_623_454
   MetaNetX MNXR105312